One subsystem of Mitsuokella_SEED_model (itsamit/BovineGut), a genome-scale metabolic model of an organism or community that the file does not name: 4 reactions and 4 genes.
The model file names no subsystems; reactions are grouped by the subsystem or pathway that their identifiers have in BiGG, VMH, KEGG or MetaCyc, so a group may be only a fragment of its pathway.

1. glutamate racemase, EC 5.1.1.3
   L-Glutamate <-> D-Glutamate  (cytosol_0)
   Genes: fig|6666666.1104745.peg.1587 or fig|6666666.1104745.peg.635

2. D glutamate hydro lyase cyclizing 5 oxo D proline forming, EC 4.2.1.48
   D-Glutamate <-> H2O + 5-Oxo-D-proline  (cytosol_0)
   Genes: fig|6666666.1104745.peg.2483 or fig|6666666.1104745.peg.97

3. UDP-N-acetylmuramoyl-L-alanine:D-glutamate ligase(ADP-forming), EC 6.3.2.9
   UDP-N-acetylmuramoyl-L-alanine + D-Glutamate + ATP -> ADP + H+ + Phosphate + UDP-N-acetylmuramoyl-L-alanyl-D-glutamate  (cytosol_0)
   Genes: unknown gene

4. UDP-N-acetylmuramate:L-alanine ligase (ADP-forming), EC 6.3.2.8
   ATP + L-Alanine + UDP-MurNAc -> H+ + Phosphate + ADP + UDP-N-acetylmuramoyl-L-alanine  (cytosol_0)
   Genes: unknown gene

Genes: fig|6666666.1104745.peg.2483, fig|6666666.1104745.peg.97, fig|6666666.1104745.peg.1587, fig|6666666.1104745.peg.635

Subsystem: D-Glutamine and D-glutamate metabolism